568814.3 (emmamglass/Bacterial_Pathogens_GENRE_Database): Pantothenate and CoA biosynthesis
Organism: Streptococcus suis BM407
12 reactions and 12 genes.
The model file names no subsystems; reactions are grouped by the subsystem or pathway that their identifiers have in BiGG, VMH, KEGG or MetaCyc, so a group may be only a fragment of its pathway.
Identifiers like ssb:SSUBM407_0844 are KEGG genes, often of other species, which seem to stand in for this genome's matching genes.

1. ATP:pantothenate 4'-phosphotransferase, EC 2.7.1.33, 2.7.1.34
   Pantetheine + ATP <-> Phosphopantetheine + ADP + H+  (cytosol)
   Genes: ssb:SSUBM407_0844

2. Pantetheine-Phosphate Adenylyltransferase, EC 2.7.7.3
   ATP + Phosphopantetheine -> PPi + Dephospho-CoA  (cytosol)
   Genes: ssb:SSUBM407_1565

3. Dephospho-Coa Kinase, EC 2.7.1.24
   Dephospho-CoA + ATP -> CoA + ADP + H+  (cytosol)
   Genes: ssb:SSUBM407_0566

4. ATP:pantothenate 4'-phosphotransferase, EC 2.7.1.33
   PAN + ATP <-> 4-phosphopantothenate + ADP + H+  (cytosol)
   Genes: ssb:SSUBM407_0844

5. (R)-4'-Phosphopantothenate:L-Cysteine Ligase, EC 6.3.2.5
   4-phosphopantothenate + CTP + L-Cysteine -> PPi + CMP + 2 H+ + (R)-4'-Phosphopantothenoyl-L-cysteine  (cytosol)
   Genes: sui:SSUJS14_0778

6. ATP:pantothenate 4'-phosphotransferase, EC 2.7.1.33
   N-Pantothenoylcysteine + ATP <-> (R)-4'-Phosphopantothenoyl-L-cysteine + ADP + H+  (cytosol)
   Genes: ssb:SSUBM407_0844

7. N-[(R)-4'-Phosphopantothenoyl]-L-cysteine carboxy-lyase, EC 4.1.1.36
   (R)-4'-Phosphopantothenoyl-L-cysteine + H+ -> CO2 + Phosphopantetheine  (cytosol)
   Genes: ssb:SSUBM407_1184

8. (R)-Pantoate:NADP+ 2-oxidoreductase, EC 1.1.1.169
   Pantoate + NADP <-> 2-Dehydropantoate + NADPH + H+  (cytosol)
   Genes: ssb:SSUBM407_0632 or sdz:Asd1617_00381

9. Acetolactate Synthase, EC 2.2.1.6
   2 Pyruvate + H+ -> ALCTT + CO2  (cytosol)
   Genes: ssb:SSUBM407_1753 or ssb:SSUBM407_1754

10. 2,3-Dihydroxy-3-Methylbutanoate:Nadp+ Oxidoreductase (Isomerizing), EC 1.1.1.86
   NADPH + H+ + ALCTT <-> NADP + 2,3-Dihydroxy-isovalerate  (cytosol)
   Genes: ssb:SSUBM407_1752

11. 2,3-Dihydroxy-3-methylbutanoate hydro-lyase, EC 4.2.1.9
   2,3-Dihydroxy-isovalerate -> H2O + 3-Methyl-2-oxobutanoate  (cytosol)
   Genes: ssb:SSUBM407_1758

12. CoA:apo-[acyl-carrier-protein] pantetheinephosphotransferase, EC 2.7.8.-, 2.7.8.7
   apo-ACP + CoA <-> Adenosine 3-5-bisphosphate + ACP  (cytosol)
   Genes: ssb:SSUBM407_1687

Genes: ssb:SSUBM407_0566, ssb:SSUBM407_0844, ssb:SSUBM407_0632, sdz:Asd1617_00381, ssb:SSUBM407_1758, ssb:SSUBM407_1753, ssb:SSUBM407_1754, ssb:SSUBM407_1752, ssb:SSUBM407_1184, ssb:SSUBM407_1687, sui:SSUJS14_0778, ssb:SSUBM407_1565